Various types of N-glycan biosynthesis in an organism or community that the file does not name
Subsystem of rk_E_siliculosus (natJimenez/eukaryo_methods), a genome-scale metabolic model of an organism or community that the file does not name. It holds 4 reactions and 6 genes.
The model file names no subsystems; reactions are grouped by the subsystem or pathway that their identifiers have in BiGG, VMH, KEGG or MetaCyc, so a group may be only a fragment of its pathway.

reaction | equation | compartment | EC | gene rule | PMID
MNXR109985 | G00015 + UDP-D-xylose (G10613) <=> G00179 + UDP (G10619) | system | 2.4.2.38 | CBN77675.1 | -
MNXR112749 | G00179 + GDP-L-fucose (G10615) <=> GDP (G10620) + G13056 | system | 2.4.1.214 | CBJ26943.1 | -
MNXR110483: alpha 1,2-mannosyloligosaccharide alpha-D-mannohydrolase | H2O + G00011 <=> D-Mannose + G10694 | system | 3.2.1.209 | CBN79061.1 or CBJ30981.1 or CBN75817.1 or CBN75353.1 | -
MNXR112754 | GDP-L-fucose (G10615) + G13058 <=> GDP (G10620) + G13059 | system | 2.4.1.- | CBJ26943.1 | -

Genes: CBN77675.1, CBN79061.1, CBJ30981.1, CBN75817.1, CBN75353.1, CBJ26943.1